One subsystem of 2702.331 (emmamglass/bacterialvaginosis_interactions), a genome-scale metabolic model of Gardnerella vaginalis: 3 reactions and 2 genes.
The model file names no subsystems; reactions are grouped by the subsystem or pathway that their identifiers have in BiGG, VMH, KEGG or MetaCyc, so a group may be only a fragment of its pathway.
Identifiers like gvh:HMPREF9231_0975 are KEGG genes, often of other species, which seem to stand in for this genome's matching genes.

reaction | equation | compartment | EC | gene rule | PMID
Acetyl-Coa:Phosphate Acetyltransferase | Phosphate + Acetyl-CoA <=> CoA + Acetylphosphate | cytosol | 2.3.1.8 | gvh:HMPREF9231_0975 | -
Acetate Kinase (Ec:2.7.2.1) | ATP + Acetate <=> ADP + Acetylphosphate | cytosol | 2.7.2.1, 2.7.2.15 | gvg:HMPREF0421_20574 | -
Cysteamine:oxygen oxidoreductase | Cysteamine + O2 <=> Hypotaurine + H+ | cytosol | 1.13.11.19 | - | -

Genes: gvh:HMPREF9231_0975, gvg:HMPREF0421_20574

Subsystem: Taurine and hypotaurine metabolism